A KEGG organism pathway
Organism: Trifolium pratense (red clover) (Eukaryotes > Plants > Eudicots > Pea family) (part 3 of 6)
Genes are placed on KEGG's reference pathway by orthology. The organism may not use every step.

## Reaction sequence 30
2) Geranyl diphosphate + Isopentenyl diphosphate <=> trans,trans-Farnesyl diphosphate. Geranyl diphosphate + Isopentenyl diphosphate <=> Diphosphate + trans,trans-Farnesyl diphosphate (R02003, EC 2.5.1.10). Catalysed by farnesyl diphosphate synthase: 123895274; geranylgeranyl diphosphate synthase, type II: 123908919, 123918986, 123920558, 123923997.
3) trans,trans-Farnesyl diphosphate + Isopentenyl diphosphate <=> Geranylgeranyl diphosphate. trans,trans-Farnesyl diphosphate + Isopentenyl diphosphate <=> Diphosphate + Geranylgeranyl diphosphate (R02061, EC 2.5.1.29). Catalysed by geranylgeranyl diphosphate synthase, type II: 123908919, 123918986, 123920558, 123923997.

## Reaction sequence 31
1) Chorismate <=> Prephenate (R01715, EC 5.4.99.5). Catalysed by chorismate mutase: 123900140, 123905082, 123905682, 123915964.
2) Prephenate <=> L-Arogenate. Oxaloacetate + L-Arogenate <=> L-Aspartate + Prephenate (R01731, EC 2.6.1.78). Catalysed by bifunctional aspartate aminotransferase and glutamate/aspartate-prephenate aminotransferase: 123915658.
3) L-Arogenate <=> L-Tyrosine. L-Arogenate + NADP+ <=> L-Tyrosine + CO2 + NADPH + H+ (R00733, EC 1.3.1.78). Catalysed by arogenate dehydrogenase (NADP+), plant: 123881895, 123894840, 123924091.

## Reaction sequence 32
1) Naringenin <=> Dihydrokaempferol. Naringenin + 2-Oxoglutarate + Oxygen <=> Dihydrokaempferol + Succinate + CO2 (R02444, EC 1.14.11.9). Catalysed by naringenin 3-dioxygenase: 123923749.
2) Dihydrokaempferol <=> cis-3,4-Leucopelargonidin. cis-3,4-Leucopelargonidin + NADP+ <=> Dihydrokaempferol + NADPH + H+ (R03123, EC 1.1.1.219). Catalysed by bifunctional dihydroflavonol 4-reductase/flavanone 4-reductase: 123886567, 123886574.
3) cis-3,4-Leucopelargonidin <=> Pelargonidin. cis-3,4-Leucopelargonidin + 2-Oxoglutarate + Oxygen <=> Pelargonidin + Succinate + CO2 + 2 H2O (R04276, EC 1.14.20.4). Catalysed by anthocyanidin synthase: 123909938.

## Reaction sequence 33
1) L-Serine <=> O-Acetyl-L-serine. L-Serine + Acetyl-CoA <=> O-Acetyl-L-serine + CoA (R00586, EC 2.3.1.30). Catalysed by serine O-acetyltransferase: 123884667, 123885731, 123905638, 123912941, 123923594.
2) O-Acetyl-L-serine + Hydrogen sulfide <=> L-Cysteine. O-Acetyl-L-serine + Hydrogen sulfide <=> L-Cysteine + Acetate (R00897, EC 2.5.1.47). Catalysed by cysteine synthase: 123883295, 123893897, 123903087, 123903088, 123903089, 123903090, 123907864, 123921261, 123924263, 123924264; L-3-cyanoalanine synthase/ cysteine synthase: 123888212, 123923198.

## Reaction sequence 34
1) p-Coumaroyl-CoA <=> Isoliquiritigenin. p-Coumaroyl-CoA + 3 Malonyl-CoA + NADPH + H+ <=> Isoliquiritigenin + 4 CoA + 3 CO2 + NADP+ + H2O (R06568, EC 2.3.1.170). Catalysed by chalcone synthase: 123889305, 123905994, 123905995, 123905996, 123906009, 123906010, 123906011, 123906012, 123909383, 123909785, 123921608; chalcone reductase: 123909596, 123915900.
2) Isoliquiritigenin <=> Liquiritigenin (R06556, EC 5.5.1.6). Catalysed by chalcone isomerase: 123902606, 123912951, 123912962, 123913417, 123922133.

## Reaction sequence 35
1) Homogentisate + all-trans-Nonaprenyl diphosphate <=> 2-Methyl-6-solanyl-1,4-benzoquinol. Homogentisate + all-trans-Nonaprenyl diphosphate <=> 2-Methyl-6-solanyl-1,4-benzoquinol + Diphosphate + CO2 (R08782, EC 2.5.1.117). Catalysed by homogentisate solanesyltransferase: 123906043.
2) 2-Methyl-6-solanyl-1,4-benzoquinol <=> Plastoquinol-9. S-Adenosyl-L-methionine + 2-Methyl-6-solanyl-1,4-benzoquinol <=> S-Adenosyl-L-homocysteine + Plastoquinol-9 (R10709, EC 2.1.1.295). Catalysed by MPBQ/MSBQ methyltransferase: 123911864, 123924323.

## Reaction sequence 36 (genes listed for only part of it)
1) L-Glutamyl-tRNA(Glu) <=> (S)-4-Amino-5-oxopentanoate. Reaction R04109 (123893632, 123918086, 123920167), as in step 2 of reaction sequence 9.
2) (S)-4-Amino-5-oxopentanoate <=> 5-Aminolevulinate. Reaction R02272 (123897558), as in step 3 of reaction sequence 9.
3) 5-Aminolevulinate <=> Porphobilinogen. Reaction R00036 (123895032, 123907406), as in step 4 of reaction sequence 9.
4) Porphobilinogen <=> Hydroxymethylbilane. Reaction R00084 (123921741), as in step 5 of reaction sequence 9.
5) Hydroxymethylbilane <=> Uroporphyrinogen III. Reaction R03165 (123917375), as in step 6 of reaction sequence 9.
6) Uroporphyrinogen III <=> Precorrin 2. 2 S-Adenosyl-L-methionine + Uroporphyrinogen III <=> 2 S-Adenosyl-L-homocysteine + Precorrin 2 (R03194, EC 2.1.1.107). Catalysed by uroporphyrin-III C-methyltransferase: 123917526.
7) Precorrin 2 <=> Sirohydrochlorin. Reaction R03947. No gene is listed for this step.
8) Sirohydrochlorin <=> Siroheme. Siroheme + 2 H+ <=> Fe2+ + Sirohydrochlorin (R02864, EC 4.99.1.4). Catalysed by sirohydrochlorin ferrochelatase: 123906622.

## Reaction sequence 37 (genes listed for only part of it)
1) Phosphoenolpyruvate + D-Erythrose 4-phosphate <=> 2-Dehydro-3-deoxy-D-arabino-heptonate 7-phosphate. Phosphoenolpyruvate + D-Erythrose 4-phosphate + H2O <=> 2-Dehydro-3-deoxy-D-arabino-heptonate 7-phosphate + Orthophosphate (R01826, EC 2.5.1.54). Catalysed by 3-deoxy-7-phosphoheptulonate synthase: 123906767, 123908005, 123910612, 123911152.
2) 2-Dehydro-3-deoxy-D-arabino-heptonate 7-phosphate <=> 3-Dehydroquinate. 2-Dehydro-3-deoxy-D-arabino-heptonate 7-phosphate <=> 3-Dehydroquinate + Orthophosphate (R03083, EC 4.2.3.4). Catalysed by 3-dehydroquinate synthase: 123905649.
3) 3-Dehydroquinate <=> 3-Dehydroshikimate. 3-Dehydroquinate <=> 3-Dehydroshikimate + H2O (R03084, EC 4.2.1.10). Catalysed by 3-dehydroquinate dehydratase / shikimate dehydrogenase: 123913586.
4) 3-Dehydroshikimate <=> Shikimate. Shikimate + NADP+ <=> 3-Dehydroshikimate + NADPH + H+ (R02413, EC 1.1.1.25). Catalysed by 3-dehydroquinate dehydratase / shikimate dehydrogenase: 123913586.
5) Shikimate <=> Shikimate 3-phosphate. Reaction R02412. No gene is listed for this step.
6) Shikimate 3-phosphate <=> 5-O-(1-Carboxyvinyl)-3-phosphoshikimate. Phosphoenolpyruvate + Shikimate 3-phosphate <=> Orthophosphate + 5-O-(1-Carboxyvinyl)-3-phosphoshikimate (R03460, EC 2.5.1.19). Catalysed by 3-phosphoshikimate 1-carboxyvinyltransferase: 123920232.
7) 5-O-(1-Carboxyvinyl)-3-phosphoshikimate <=> Chorismate. 5-O-(1-Carboxyvinyl)-3-phosphoshikimate <=> Chorismate + Orthophosphate (R01714, EC 4.2.3.5). Catalysed by chorismate synthase: 123919395.

## Reaction sequence 38 (genes listed for only part of it)
1) Ammonia <=> L-Glutamine. ATP + L-Glutamate + Ammonia <=> ADP + Orthophosphate + L-Glutamine (R00253, EC 6.3.1.2). Catalysed by glutamine synthetase: 123897368, 123912990, 123913320, 123920715.
2) L-Glutamine <=> Carbamoyl phosphate. 2 ATP + L-Glutamine + HCO3- + H2O <=> 2 ADP + Orthophosphate + L-Glutamate + Carbamoyl phosphate (R00575, EC 6.3.5.5). Catalysed by carbamoyl-phosphate synthase large subunit: 123893986; carbamoyl-phosphate synthase small subunit: 123915844, 123921144.
3) Carbamoyl phosphate <=> L-Citrulline. Carbamoyl phosphate + L-Ornithine <=> Orthophosphate + L-Citrulline (R01398, EC 2.1.3.3). Catalysed by ornithine carbamoyltransferase: 123886563, 123895706.
4) L-Citrulline <=> N-(L-Arginino)succinate. ATP + L-Citrulline + L-Aspartate <=> AMP + Diphosphate + N-(L-Arginino)succinate (R01954, EC 6.3.4.5). Catalysed by argininosuccinate synthase: 123887319, 123897013.
5) N-(L-Arginino)succinate <=> L-Arginine. N-(L-Arginino)succinate <=> Fumarate + L-Arginine (R01086, EC 4.3.2.1). Catalysed by argininosuccinate lyase: 123915694.
6) L-Arginine <=> CO2 + Ammonia. Reaction R13308. No gene is listed for this step.

## Reaction sequence 39 (genes listed for only part of it)
1) L-Valine <=> 3-Methyl-2-oxobutanoic acid. Reaction R01214 (123894257, 123908051, 123918101, 123918106), as in step 5 of reaction sequence 7.
2) 3-Methyl-2-oxobutanoic acid <=> 2-Dehydropantoate. 5,10-Methylenetetrahydrofolate + 3-Methyl-2-oxobutanoic acid + H2O <=> Tetrahydrofolate + 2-Dehydropantoate (R01226, EC 2.1.2.11). Catalysed by 3-methyl-2-oxobutanoate hydroxymethyltransferase: 123885782, 123886347, 123899433.
3) 2-Dehydropantoate <=> (R)-Pantoate. Reaction R02472. No gene is listed for this step.
4) New starting compound: L-Aspartate <=> beta-Alanine. L-Aspartate <=> beta-Alanine + CO2 (R00489, EC 4.1.1.15). Catalysed by glutamate decarboxylase: 123907939, 123913522, 123915807, 123920779.
5) (R)-Pantoate + beta-Alanine <=> Pantothenate. ATP + (R)-Pantoate + beta-Alanine <=> AMP + Diphosphate + Pantothenate (R02473, EC 6.3.2.1). Catalysed by pantoate--beta-alanine ligase: 123889041.

## Reaction sequence 40 (genes listed for only part of it)
1) D-Glucose 1-phosphate <=> ADP-glucose. ATP + D-Glucose 1-phosphate <=> Diphosphate + ADP-glucose (R00948, EC 2.7.7.27). Catalysed by glucose-1-phosphate adenylyltransferase: 123891032, 123895704, 123899214, 123903713, 123911224, 123914005, 123919833, 123921057.
2) ADP-glucose <=> Amylose. ADP-glucose + Amylose <=> ADP + Amylose (R02421, EC 2.4.1.21, 2.4.1.242). Catalysed by starch synthase: 123897734, 123903735, 123904935, 123905725, 123909252, 123917379; granule-bound starch synthase: 123883156, 123909948.
3) Amylose <=> Starch (R02110, EC 2.4.1.18). Catalysed by 1,4-alpha-glucan branching enzyme: 123890412, 123899288, 123916193, 123918860.
4) Starch <=> Maltodextrin. Starch + n H2O <=> (n+1) Maltodextrin (R11261, EC 3.2.1.68). Catalysed by isoamylase: 123890623, 123913761, 123915573.
5) Maltodextrin <=> 1-alpha-D-[(1->4)-alpha-D-Glucosyl](n-1)-alpha-D-glucopyranoside. Reaction R01824. No gene is listed for this step.
6) 1-alpha-D-[(1->4)-alpha-D-Glucosyl](n-1)-alpha-D-glucopyranoside <=> alpha,alpha-Trehalose. Reaction R11256. No gene is listed for this step.

## Reaction sequence 41 (genes listed for only part of it)
1) L-Methionine <=> S-Adenosyl-L-methionine. Reaction R00177 (123883704, 123891065, 123892880, 123907210, 123922313), as in step 1 of reaction sequence 29.
2) S-Adenosyl-L-methionine <=> Nicotianamine. 3 S-Adenosyl-L-methionine <=> 3 5'-Methylthioadenosine + Nicotianamine (R00075, EC 2.5.1.43). Catalysed by nicotianamine synthase: 123885093, 123890199, 123890973, 123898269.
3) Nicotianamine <=> 3''-Deamino-3''-oxonicotianamine. Reaction R07277. No gene is listed for this step.
4) 3''-Deamino-3''-oxonicotianamine <=> 2'-Deoxymugineic acid. 2'-Deoxymugineic acid + NAD+ <=> 3''-Deamino-3''-oxonicotianamine + NADH + H+ (R07141, EC 1.1.1.285). Catalysed by 3''-deamino-3''-oxonicotianamine reductase: 123905304, 123905305, 123905306, 123905307, 123905308, 123913030, 123913031, 123913032. Alternatively: 2'-Deoxymugineic acid + NADP+ <=> 3''-Deamino-3''-oxonicotianamine + NADPH + H+ (R07142, EC 1.1.1.285). Catalysed by 3''-deamino-3''-oxonicotianamine reductase: 123905304, 123905305, 123905306, 123905307, 123905308, 123913030, 123913031, 123913032.
5) 2'-Deoxymugineic acid <=> Mugineic acid. Reaction R07185. No gene is listed for this step.
6) Mugineic acid <=> 3-Epihydroxymugineic acid. Reaction R07186. No gene is listed for this step.
7) From the product of step 4: 2'-Deoxymugineic acid <=> 3-Epihydroxy-2'-deoxymugineic acid. Reaction R07187. No gene is listed for this step.
8) 3-Epihydroxy-2'-deoxymugineic acid <=> 3-Epihydroxymugineic acid. Reaction R12826. No gene is listed for this step.

## Reaction sequence 42
1) Chorismate <=> Prephenate. Reaction R01715 (123900140, 123905082, 123905682, 123915964), as in step 1 of reaction sequence 31.
2) Prephenate <=> Phenylpyruvate. Prephenate <=> Phenylpyruvate + H2O + CO2 (R01373, EC 4.2.1.51, 4.2.1.91). Catalysed by arogenate/prephenate dehydratase: 123895488, 123898799, 123899504, 123899525, 123910829, 123921657, 123924088, 123924641.
3) Phenylpyruvate <=> L-Phenylalanine. L-Phenylalanine + 2-Oxoglutarate <=> Phenylpyruvate + L-Glutamate (R00694, EC 2.6.1.1, 2.6.1.5, 2.6.1.9). Catalysed by aspartate aminotransferase, chloroplastic: 123915562; tyrosine aminotransferase: 123895297; histidinol-phosphate aminotransferase: 123907135; aspartate aminotransferase, cytoplasmic: 123899378; aspartate aminotransferase, mitochondrial: 123905767; bifunctional aspartate aminotransferase and glutamate/aspartate-prephenate aminotransferase: 123915658.

## Reaction sequence 43 (genes listed for only part of it)
1) 9'-cis-Neoxanthin <=> Xanthoxin. 9'-cis-Neoxanthin + Oxygen <=> Xanthoxin + C25-Allenic-apo-aldehyde (R06952, EC 1.13.11.51). Catalysed by 9-cis-epoxycarotenoid dioxygenase: 123897942, 123907455, 123914344.
2) New starting compound: 9-cis-Violaxanthin <=> Xanthoxin. 9-cis-Violaxanthin + Oxygen <=> Xanthoxin + C25-Epoxy-apo-aldehyde (R06953, EC 1.13.11.51). Catalysed by 9-cis-epoxycarotenoid dioxygenase: 123897942, 123907455, 123914344.
3) Xanthoxin <=> Abscisic aldehyde. Reaction R06954. No gene is listed for this step.
4) Abscisic aldehyde <=> Abscisate. Abscisic aldehyde + H2O + Oxygen <=> Abscisate + Hydrogen peroxide (R06957, EC 1.2.3.14). Catalysed by abscisic-aldehyde oxidase: 123921736, 123921747, 123921748, 123924028, 123924029, 123924030.

## Reaction sequence 44 (genes listed for only part of it)
1) L-Tryptophan <=> Tryptamine. L-Tryptophan <=> Tryptamine + CO2 (R00685, EC 4.1.1.105, 4.1.1.28). Catalysed by aromatic-L-amino-acid/L-tryptophan decarboxylase: 123889317.
2) Tryptamine <=> Serotonin. Reaction R12659. No gene is listed for this step.
3) Serotonin <=> N-Acetylserotonin. Acetyl-CoA + Serotonin <=> CoA + N-Acetylserotonin (R02911, EC 2.3.1.87). Catalysed by aralkylamine N-acetyltransferase: 123892756, 123892842, 123911603.
4) N-Acetylserotonin <=> Melatonin. S-Adenosyl-L-methionine + N-Acetylserotonin <=> S-Adenosyl-L-homocysteine + Melatonin (R03130, EC 2.1.1.4). Catalysed by caffeic acid 3-O-methyltransferase / acetylserotonin O-methyltransferase / flavone 3'-O-methyltransferase: 123889523, 123908912, 123909020, 123909021, 123913580, 123924507, 123924511; acetylserotonin O-methyltransferase, plant: 123910996, 123921400.

## Further reactions
- trans,trans-Farnesyl diphosphate <=> Presqualene diphosphate. 2 trans,trans-Farnesyl diphosphate <=> Diphosphate + Presqualene diphosphate (R00702, EC 2.5.1.21). Catalysed by farnesyl-diphosphate farnesyltransferase: 123912688.
- Presqualene diphosphate <=> Squalene. Presqualene diphosphate + NADPH + H+ <=> Diphosphate + Squalene + NADP+ (R02872, EC 2.5.1.21). Catalysed by farnesyl-diphosphate farnesyltransferase: 123912688.
- Squalene <=> (S)-2,3-Epoxysqualene. Squalene + Oxygen + [Reduced NADPH---hemoprotein reductase] <=> (S)-2,3-Epoxysqualene + [Oxidized NADPH---hemoprotein reductase] + H2O (R02874, EC 1.14.14.17). Catalysed by squalene monooxygenase: 123894256, 123909109, 123917289, 123918094, 123918096.
- Lanosterol <=> 4,4-Dimethyl-5alpha-cholesta-8,14,24-trien-3beta-ol. Lanosterol + 3 [Reduced NADPH---hemoprotein reductase] + 3 Oxygen <=> 4,4-Dimethyl-5alpha-cholesta-8,14,24-trien-3beta-ol + Formate + 3 [Oxidized NADPH---hemoprotein reductase] + 4 H2O (R05640, EC 1.14.14.154). Catalysed by sterol 14alpha-demethylase: 123883389.
- 4,4-Dimethyl-5alpha-cholesta-8,14,24-trien-3beta-ol <=> 14-Demethyllanosterol. 14-Demethyllanosterol + NADP+ <=> 4,4-Dimethyl-5alpha-cholesta-8,14,24-trien-3beta-ol + NADPH + H+ (R05639, EC 1.3.1.70). Catalysed by Delta14-sterol reductase: 123902709, 123904252.
- Zymosterol <=> Fecosterol. S-Adenosyl-L-methionine + Zymosterol <=> S-Adenosyl-L-homocysteine + Fecosterol (R04427, EC 2.1.1.41). Catalysed by sterol 24-C-methyltransferase: 123913735.
- Isopentenyl phosphate <=> Isopentenyl diphosphate. ATP + Isopentenyl phosphate <=> ADP + Isopentenyl diphosphate (R10093, EC 2.7.4.26). Catalysed by isopentenyl phosphate kinase: 123905075.
- (S)-2,3-Epoxysqualene <=> beta-Amyrin (R06469, EC 5.4.99.39). Catalysed by beta-amyrin synthase: 123889233, 123889758, 123891201, 123920397; alpha/beta-amyrin synthase: 123885848.
- beta-Amyrin <=> Oleanolic acid. beta-Amyrin + 3 Oxygen + 3 [Reduced NADPH---hemoprotein reductase] <=> Oleanolic acid + 3 [Oxidized NADPH---hemoprotein reductase] + 4 H2O (R10924, EC 1.14.14.126). Catalysed by beta-amyrin 28-monooxygenase: 123915594.
- (+)-Pinoresinol <=> Lariciresinol. Lariciresinol + NADP+ <=> (+)-Pinoresinol + NADPH + H+ (R10225, EC 1.23.1.1). Catalysed by pinoresinol/lariciresinol reductase: 123881501, 123907611.
- Lariciresinol <=> Secoisolariciresinol. Secoisolariciresinol + NADP+ <=> Lariciresinol + NADPH + H+ (R10226, EC 1.23.1.2). Catalysed by pinoresinol/lariciresinol reductase: 123881501, 123907611.
- 4-Hydroxybenzoate + all-trans-Polyprenyl diphosphate <=> 4-Hydroxy-3-polyprenylbenzoate. all-trans-Polyprenyl diphosphate + 4-Hydroxybenzoate <=> 4-Hydroxy-3-polyprenylbenzoate + Diphosphate (R05000, EC 2.5.1.39). Catalysed by 4-hydroxybenzoate polyprenyltransferase: 123889405, 123892846.
- 2-Methoxy-6-all-trans-polyprenyl-1,4-benzoquinol <=> 5-Methoxy-2-methyl-3-(all-trans-polyprenyl)benzene-1,4-diol. S-Adenosyl-L-methionine + 2-Methoxy-6-all-trans-polyprenyl-1,4-benzoquinol <=> S-Adenosyl-L-homocysteine + 5-Methoxy-2-methyl-3-(all-trans-polyprenyl)benzene-1,4-diol (R09737, EC 2.1.1.201). Catalysed by 2-methoxy-6-polyprenyl-1,4-benzoquinol methylase: 123921515.
- Indoleglycerol phosphate <=> Indole. Indoleglycerol phosphate <=> Indole + D-Glyceraldehyde 3-phosphate (R02340, EC 4.2.1.20). Catalysed by tryptophan synthase alpha chain: 123889900, 123889999; tryptophan synthase beta chain: 123909895, 123917165, 123917179; tryptophan synthase beta chain: 123909866.
- Canthaxanthin <=> Phoenicoxanthin. Canthaxanthin + 2 Reduced ferredoxin + H+ + Oxygen <=> Phoenicoxanthin + 2 Oxidized ferredoxin + H2O (R07568, EC 1.14.15.24). Catalysed by beta-carotene 3-hydroxylase: 123901529, 123906153, 123910101.
- Phoenicoxanthin <=> Astaxanthin. Phoenicoxanthin + 2 Reduced ferredoxin + H+ + Oxygen <=> Astaxanthin + 2 Oxidized ferredoxin + H2O (R07572, EC 1.14.15.24). Catalysed by beta-carotene 3-hydroxylase: 123901529, 123906153, 123910101.
- L-Arogenate <=> L-Phenylalanine. L-Arogenate <=> L-Phenylalanine + H2O + CO2 (R00691, EC 4.2.1.51, 4.2.1.91). Catalysed by arogenate/prephenate dehydratase: 123895488, 123898799, 123899504, 123899525, 123910829, 123921657, 123924088, 123924641.
- L-Glutamate + L-Cysteine => gamma-L-Glutamyl-L-cysteine. ATP + L-Glutamate + L-Cysteine <=> ADP + Orthophosphate + gamma-L-Glutamyl-L-cysteine (R00894, EC 6.3.2.2). Catalysed by glutamate---cysteine ligase: 123908346, 123915953.
- (S)-2,3-Epoxysqualene <=> Lupeol (R06466, EC 5.4.99.41). Catalysed by lupeol synthase: 123907319.
- beta-Sitosterol <=> Stigmasterol. beta-Sitosterol + NADPH + H+ + Oxygen <=> Stigmasterol + NADP+ + 2 H2O (R07489, EC 1.14.19.41). Catalysed by sterol 22-desaturase: 123898150, 123905820.
- 24-Methylenecholesterol <=> 24-epi-Campesterol. 24-Methylenecholesterol + NADPH + H+ <=> 24-epi-Campesterol + NADP+ (R11096, EC 1.3.1.-). Catalysed by Delta24-sterol reductase: 123917714.
- 24-epi-Campesterol <=> Brassicasterol. 24-epi-Campesterol + NADPH + H+ + Oxygen <=> Brassicasterol + NADP+ + 2 H2O (R11097, EC 1.14.19.41). Catalysed by sterol 22-desaturase: 123898150, 123905820.
- Campest-4-en-3-one <=> 5alpha-Campestan-3-one. Campest-4-en-3-one + NADPH + H+ <=> 5alpha-Campestan-3-one + NADP+ (R07429, EC 1.3.1.22). Catalysed by steroid 5-alpha-reductase: 123888416.
- Campestanol <=> 6-Deoxocathasterone. Campestanol + Oxygen + [Reduced NADPH---hemoprotein reductase] <=> 6-Deoxocathasterone + [Oxidized NADPH---hemoprotein reductase] + H2O (R07454, EC 1.14.14.178). Catalysed by steroid 22S-hydroxylase: 123908684, 123920823; steroid 22S-hydroxylase: 123893165.
- 6-Deoxocathasterone <=> 6-Deoxoteasterone. 6-Deoxocathasterone + Oxygen <=> 6-Deoxoteasterone + H2O (R07448, EC 1.14.-.-). Catalysed by 3-epi-6-deoxocathasterone 23-monooxygenase: 123910389, 123910391, 123924335; 3-epi-6-deoxocathasterone 23-monooxygenase: 123883166.
- 6-Deoxoteasterone <=> 3-Dehydro-6-deoxoteasterone. 6-Deoxoteasterone + [Reduced NADPH---hemoprotein reductase] + Oxygen <=> 3-Dehydro-6-deoxoteasterone + [Oxidized NADPH---hemoprotein reductase] + 2 H2O (R12965, EC 1.14.19.79). Catalysed by 3beta,22alpha-dihydroxysteroid 3-dehydrogenase: 123894763, 123924766.
- 6-Oxocampestanol <=> Cathasterone. 6-Oxocampestanol + Oxygen + NADPH <=> Cathasterone + NADP+ + H2O (R07430, EC 1.14.13.-). Catalysed by steroid 22S-hydroxylase: 123908684, 123920823.
- Cathasterone <=> Teasterone. Cathasterone + Oxygen + Reduced acceptor <=> Teasterone + H2O + Acceptor (R07431, EC 1.14.-.-). Catalysed by 3-epi-6-deoxocathasterone 23-monooxygenase: 123910389, 123910391, 123924335; 3-epi-6-deoxocathasterone 23-monooxygenase: 123883166.
- Typhasterol <=> Castasterone. Typhasterol + NADPH + H+ + Oxygen <=> Castasterone + NADP+ + H2O (R07470, EC 1.14.-.-). Catalysed by typhasterol/6-deoxotyphasterol 2alpha-hydroxylase: 123883054, 123883055.
- trans,trans-Farnesyl diphosphate <=> ditrans,polycis-Polyprenyl diphosphate. trans,trans-Farnesyl diphosphate + n Isopentenyl diphosphate <=> ditrans,polycis-Polyprenyl diphosphate + n Diphosphate (R05556, EC 2.5.1.87). Catalysed by ditrans,polycis-polyprenyl diphosphate synthase: 123881800, 123882456, 123888251, 123897715, 123908337.
- trans,trans-Farnesyl diphosphate <=> alpha-Farnesene. trans,trans-Farnesyl diphosphate <=> alpha-Farnesene + Diphosphate (R08696, EC 4.2.3.46). Catalysed by alpha-farnesene synthase: 123924643.
- trans,trans-Farnesyl diphosphate <=> S-Farnesyl protein. trans,trans-Farnesyl diphosphate + Protein-cysteine <=> S-Farnesyl protein + Diphosphate (R09844, EC 2.5.1.58). Catalysed by protein farnesyltransferase subunit beta: 123906562; protein farnesyltransferase/geranylgeranyltransferase type-1 subunit alpha: 123894059, 123899587.
- S-Farnesyl protein <=> Protein C-terminal S-farnesyl-L-cysteine. S-Farnesyl protein + H2O <=> Protein C-terminal S-farnesyl-L-cysteine + Peptide (R09845, EC 3.4.24.84). Catalysed by STE24 endopeptidase: 123889838, 123890543; intramembrane prenyl-peptidase: 123903223.
- Protein C-terminal S-farnesyl-L-cysteine <=> Protein C-terminal S-farnesyl-L-cysteine methyl ester. S-Adenosyl-L-methionine + Protein C-terminal S-farnesyl-L-cysteine <=> S-Adenosyl-L-homocysteine + Protein C-terminal S-farnesyl-L-cysteine methyl ester (R04496, EC 2.1.1.100). Catalysed by protein-S-isoprenylcysteine O-methyltransferase: 123888065, 123908479.
- Farnesylcysteine <=> 2-trans,6-trans-Farnesal. Farnesylcysteine + Oxygen + H2O <=> 2-trans,6-trans-Farnesal + L-Cysteine + Hydrogen peroxide (R09562, EC 1.8.3.5, 1.8.3.6). Catalysed by prenylcysteine oxidase / farnesylcysteine lyase: 123916397.
- Protein C-terminal S-farnesyl-L-cysteine <=> Protein C-terminal S-farnesyl-L-cysteine methyl ester. Protein C-terminal S-farnesyl-L-cysteine + Methanol <=> Protein C-terminal S-farnesyl-L-cysteine methyl ester + H2O (R09846, EC 3.1.1.-). Catalysed by prenylcysteine alpha-carboxyl methylesterase: 123910957, 123924433.
- Lanosterol <=> 4,4-Dimethyl-5alpha-cholesta-8,14,24-trien-3beta-ol. Lanosterol + 6 Reduced ferredoxin + 6 H+ + 3 Oxygen <=> 4,4-Dimethyl-5alpha-cholesta-8,14,24-trien-3beta-ol + Formate + 6 Oxidized ferredoxin + 4 H2O (R12323, EC 1.14.15.36). Catalysed by sterol 14alpha-demethylase: 123883389.
- Zymosterol <=> 5alpha-Cholest-8-en-3beta-ol. Zymosterol + NADPH + H+ <=> 5alpha-Cholest-8-en-3beta-ol + NADP+ (R07498, EC 1.3.1.72). Catalysed by Delta24-sterol reductase: 123917714.
- Acyl-carrier protein + Malonyl-CoA <=> Malonyl-[acyl-carrier protein]. Malonyl-CoA + Acyl-carrier protein <=> CoA + Malonyl-[acyl-carrier protein] (R01626, EC 2.3.1.39). Catalysed by [acyl-carrier-protein] S-malonyltransferase: 123914015.
- Acetyl-CoA + Oxaloacetate <=> Citrate. ATP + Citrate + CoA <=> ADP + Orthophosphate + Acetyl-CoA + Oxaloacetate (R00352, EC 2.3.3.8). Catalysed by ATP citrate (pro-S)-lyase: 123883901, 123893857, 123906895.
- Acetyl-CoA <=> Malonyl-CoA. ATP + Acetyl-CoA + HCO3- <=> ADP + Orthophosphate + Malonyl-CoA (R00742, EC 6.4.1.2). Catalysed by acetyl-CoA carboxylase, biotin carboxylase subunit: 123915580; acetyl-CoA carboxylase carboxyl transferase subunit alpha: 123888414; acetyl-CoA carboxylase carboxyl transferase subunit beta: 123923153, 123923180; acetyl-CoA carboxylase biotin carboxyl carrier protein: 123907389; acetyl-CoA carboxylase / biotin carboxylase 1: 123896949.
- Acetaldehyde <=> Acetate. Acetaldehyde + NAD+ + H2O <=> Acetate + NADH + H+ (R00710, EC 1.2.1.3). Catalysed by aldehyde dehydrogenase (NAD+): 123883149, 123894019, 123898402, 123903921, 123903922, 123903987, 123903988, 123916101, 123918644, 123920360, 123920658, 123921069; aldehyde dehydrogenase family 7 member A1: 123884286, 123884287.
- Acetate <=> Acetyl-CoA. ATP + Acetate + CoA <=> AMP + Diphosphate + Acetyl-CoA (R00235, EC 6.2.1.1). Catalysed by acetyl-CoA synthetase: 123892960; acetate/butyrate---CoA ligase: 123882062, 123911377.
- Propanoyl-CoA + Acetyl-CoA <=> 2-Methylacetoacetyl-CoA. Propanoyl-CoA + Acetyl-CoA <=> CoA + 2-Methylacetoacetyl-CoA (R00927, EC 2.3.1.16). Catalysed by acetyl-CoA acyltransferase 1: 123897111, 123923455.
- cis-beta-D-Glucosyl-2-hydroxycinnamate <=> cis-2-Hydroxycinnamate. cis-beta-D-Glucosyl-2-hydroxycinnamate + H2O <=> cis-2-Hydroxycinnamate + D-Glucose (R04998, EC 3.2.1.21). Catalysed by beta-glucosidase: 123881875, 123881876, 123894054, 123897379, 123906964, 123906965, 123908022, 123908217, 123909050, 123912705, 123913727, 123913728, 123913742, 123913914, 123915743, 123915744, 123916318, 123916570, 123916571, 123916799, 123917520, 123917521, 123917868, 123920922, 123921110, 123921184, 123921316, 123922454, 123923476, 123924589, 123924733, 123924877; beta-glucosidase: 123881774, 123884034, 123884606, 123890102, 123897914, 123909962, 123915904; beta-glucosidase: 123895196, 123902378, 123905574, 123905575, 123924004, 123924013.
- trans-Cinnamate <=> Cinnamoyl-CoA. ATP + trans-Cinnamate + CoA <=> AMP + Diphosphate + Cinnamoyl-CoA (R02255, EC 6.2.1.12). Catalysed by 4-coumarate--CoA ligase: 123891345, 123897014, 123897688, 123898427, 123899856, 123899903, 123904275, 123906016, 123906017, 123907671, 123907977, 123912909, 123917695, 123921299.
- Cinnamoyl-CoA <=> p-Coumaroyl-CoA. Cinnamoyl-CoA + [Reduced NADPH---hemoprotein reductase] + Oxygen <=> p-Coumaroyl-CoA + [Oxidized NADPH---hemoprotein reductase] + H2O (R08815, EC 1.14.14.91). Catalysed by trans-cinnamate 4-monooxygenase: 123887997, 123900153, 123920662, 123920941.
- p-Coumaroyl-CoA <=> p-Coumaroyl quinic acid. p-Coumaroyl-CoA + Quinate <=> CoA + p-Coumaroyl quinic acid (R07432, EC 2.3.1.133). Catalysed by shikimate O-hydroxycinnamoyltransferase: 123887841, 123890101, 123890106, 123891715, 123902751, 123908679, 123908681, 123912696, 123912697, 123917186, 123920029.
- p-Coumaroyl quinic acid <=> Chlorogenate. p-Coumaroyl quinic acid + [Reduced NADPH---hemoprotein reductase] + Oxygen <=> Chlorogenate + [Oxidized NADPH---hemoprotein reductase] + H2O (R04342, EC 1.14.14.96). Catalysed by 5-O-(4-coumaroyl)-D-quinate 3'-monooxygenase: 123888242.
- Caffeoyl-CoA <=> Chlorogenate. Caffeoyl-CoA + Quinate <=> CoA + Chlorogenate (R01945, EC 2.3.1.133). Catalysed by shikimate O-hydroxycinnamoyltransferase: 123887841, 123890101, 123890106, 123891715, 123902751, 123908679, 123908681, 123912696, 123912697, 123917186, 123920029.
- Caffeoyl-CoA <=> Eriodictyol chalcone. Caffeoyl-CoA + 3 Malonyl-CoA <=> Eriodictyol chalcone + 4 CoA + 3 CO2 (R07988, EC 2.3.1.74). Catalysed by chalcone synthase: 123889305, 123905994, 123905995, 123905996, 123906009, 123906010, 123906011, 123906012, 123909383, 123909785, 123921608.
- Very-long-chain acyl-CoA + Malonyl-CoA <=> Very-long-chain 3-oxoacyl-CoA. Very-long-chain acyl-CoA + Malonyl-CoA <=> Very-long-chain 3-oxoacyl-CoA + CO2 + CoA (R10825, EC 2.3.1.199). Catalysed by 3-ketoacyl-CoA synthase: 123881492, 123881872, 123884772, 123885101, 123885102, 123885255, 123885300, 123886963, 123887183, 123889536, 123893558, 123897234, 123897978, 123899640, 123900411, 123902704, 123907227, 123908744, 123909098, 123910449, 123910712, 123911693, 123915674, 123915676, 123915703, 123922524, 123923612, 123924203, 123924204.
- Malonyl-CoA <=> Dodecanoyl-[acyl-carrier protein]. Malonyl-CoA + Acetyl-CoA <=> Dodecanoyl-[acyl-carrier protein] (R11671). Catalysed by 3-oxoacyl-[acyl-carrier protein] reductase: 123882965, 123889924, 123889925, 123892500, 123893232, 123908008; enoyl-[acyl-carrier protein] reductase I: 123892478, 123917742; [acyl-carrier-protein] S-malonyltransferase: 123914015.
- 4-Hydroxybenzoate + all-trans-Nonaprenyl diphosphate <=> 3-Nonaprenyl-4-hydroxybenzoate. all-trans-Nonaprenyl diphosphate + 4-Hydroxybenzoate <=> Diphosphate + 3-Nonaprenyl-4-hydroxybenzoate (R07273, EC 2.5.1.39). Catalysed by 4-hydroxybenzoate polyprenyltransferase: 123889405, 123892846.
- (9Z,12Z,15Z)-Octadecatrienoic acid <=> 9(S)-HPOT. (9Z,12Z,15Z)-Octadecatrienoic acid + Oxygen <=> 9(S)-HPOT (R07864, EC 1.13.11.12). Catalysed by lipoxygenase: 123883050, 123883213, 123904104, 123908098, 123908099, 123913827, 123914021, 123914288.
- 9(S)-HPOT <=> 9,10-EOT. 9(S)-HPOT <=> 9,10-EOT + H2O (R07865, EC 4.2.1.92). Catalysed by hydroperoxide dehydratase: 123886063, 123893606, 123899076, 123903039, 123914068, 123918850.
- 9(S)-HPOT <=> 3,6-Nonadienal + 9-Oxononanoic acid. 9(S)-HPOT <=> 9-Oxononanoic acid + 3,6-Nonadienal (R07868). Catalysed by hydroperoxide lyase: 123898382.
- (9Z,12Z,15Z)-Octadecatrienoic acid <=> 2(R)-HPOT. (9Z,12Z,15Z)-Octadecatrienoic acid + Oxygen <=> 2(R)-HPOT (R12775, EC 1.13.11.92). Catalysed by fatty acid alpha-dioxygenase: 123906525, 123906526, 123906527, 123913513.
- 13(S)-HPOT <=> 3-Hexenal + 12-Oxo-9(Z)-dodecenoic acid. 13(S)-HPOT <=> 12-Oxo-9(Z)-dodecenoic acid + 3-Hexenal (R07870). Catalysed by hydroperoxide lyase: 123898382.
- 3-Hexenal <=> 3-Hexenol. 3-Hexenal + NADH + H+ <=> 3-Hexenol + NAD+ (R10783, EC 1.1.1.1). Catalysed by alcohol dehydrogenase class-P: 123909341, 123909342.
- Mandelonitrile <=> Hydrogen cyanide. Mandelonitrile <=> Hydrogen cyanide + Benzaldehyde (R01767, EC 4.1.2.10). Catalysed by (R)-mandelonitrile lyase: 123923187.
- L-Cysteine + Hydrogen cyanide <=> 3-Cyano-L-alanine. L-Cysteine + Hydrogen cyanide <=> Hydrogen sulfide + 3-Cyano-L-alanine (R03524, EC 4.4.1.9). Catalysed by L-3-cyanoalanine synthase/ cysteine synthase: 123888212, 123923198.
- 3-Cyano-L-alanine <=> L-Aspartate. 3-Cyano-L-alanine + 2 H2O <=> L-Aspartate + Ammonia (R00486, EC 3.5.5.4). Catalysed by beta-cyano-L-alanine hydratase/nitrilase: 123924730.
- L-Aspartate <=> Oxaloacetate. L-Aspartate + 2-Oxoglutarate <=> Oxaloacetate + L-Glutamate (R00355, EC 2.6.1.1). Catalysed by aspartate aminotransferase, chloroplastic: 123915562; aspartate aminotransferase, cytoplasmic: 123899378; aspartate aminotransferase, mitochondrial: 123905767.
- Oxaloacetate <=> Phosphoenolpyruvate. ATP + Oxaloacetate <=> ADP + Phosphoenolpyruvate + CO2 (R00341, EC 4.1.1.49). Catalysed by phosphoenolpyruvate carboxykinase (ATP): 123893633, 123903736, 123921479.

Name of this pathway: Biosynthesis of secondary metabolites - Trifolium pratense (red clover)
KEGG pathway tpra01110
